# Glycine, serine and threonine metabolism - Escherichia coli O7:K1 IAI39 (ExPEC)
KEGG pathway ect00260
Organism: Escherichia coli O7:K1 IAI39 (ExPEC) (Prokaryotes > Bacteria > Enterobacteria > Escherichia)
Derived from the reference map by orthology, which does not show that the pathway is active here.
Class: Metabolism > Amino acid metabolism

[Threonine biosynthesis, aspartate => homoserine => threonine (module M00018, complete in this genome)]
(1) L-Aspartate => 4-Phospho-L-aspartate. ATP + L-Aspartate <=> ADP + 4-Phospho-L-aspartate (R00480, EC 2.7.2.4). Catalysed by aspartate kinase: lysC (ECIAI39_4446); bifunctional aspartokinase / homoserine dehydrogenase 1: thrA (ECIAI39_0001); bifunctional aspartokinase / homoserine dehydrogenase 2: metL (ECIAI39_3054).
(2) 4-Phospho-L-aspartate => L-Aspartate 4-semialdehyde. L-Aspartate 4-semialdehyde + Orthophosphate + NADP+ <=> 4-Phospho-L-aspartate + NADPH + H+ (R02291, EC 1.2.1.11). Catalysed by aspartate-semialdehyde dehydrogenase: asd (ECIAI39_3914).
(3) L-Aspartate 4-semialdehyde <=> L-Homoserine. L-Homoserine + NAD+ <=> L-Aspartate 4-semialdehyde + NADH + H+ (R01773, EC 1.1.1.3). Catalysed by bifunctional aspartokinase / homoserine dehydrogenase 1: thrA; bifunctional aspartokinase / homoserine dehydrogenase 2: metL. Alternatively: L-Homoserine + NADP+ <=> L-Aspartate 4-semialdehyde + NADPH + H+ (R01775, EC 1.1.1.3). Catalysed by bifunctional aspartokinase / homoserine dehydrogenase 1: thrA; bifunctional aspartokinase / homoserine dehydrogenase 2: metL.
(4) L-Homoserine => O-Phospho-L-homoserine. ATP + L-Homoserine <=> ADP + O-Phospho-L-homoserine (R01771, EC 2.7.1.39). Catalysed by homoserine kinase: thrB (ECIAI39_0002).
(5) O-Phospho-L-homoserine => L-Threonine. O-Phospho-L-homoserine + H2O <=> L-Threonine + Orthophosphate (R01466, EC 4.2.3.1). Catalysed by threonine synthase: thrC (ECIAI39_0003).

[Serine biosynthesis, glycerate-3P => serine (module M00020, complete in this genome)]
(1) 3-Phospho-D-glycerate <=> 3-Phosphonooxypyruvate. 3-Phospho-D-glycerate + NAD+ <=> 3-Phosphonooxypyruvate + NADH + H+ (R01513, EC 1.1.1.95). Catalysed by D-3-phosphoglycerate dehydrogenase / 2-oxoglutarate reductase: serA (ECIAI39_3328).
(2) 3-Phosphonooxypyruvate <=> O-Phospho-L-serine. O-Phospho-L-serine + 2-Oxoglutarate <=> 3-Phosphonooxypyruvate + L-Glutamate (R04173, EC 2.6.1.52). Catalysed by phosphoserine aminotransferase: serC (ECIAI39_2241).
(3) O-Phospho-L-serine => L-Serine. O-Phospho-L-serine + H2O <=> L-Serine + Orthophosphate (R00582, EC 3.1.3.3). Catalysed by phosphoserine phosphatase: serB (ECIAI39_4920).

[Betaine biosynthesis, choline => betaine (module M00555, complete in this genome)]
(1) Choline => Betaine aldehyde. Choline + Acceptor <=> Betaine aldehyde + Reduced acceptor (R01025, EC 1.1.99.1). Catalysed by choline dehydrogenase: betA (ECIAI39_0375).
(2) Betaine aldehyde => Betaine. Betaine aldehyde + NAD+ + H2O <=> Betaine + NADH + 2 H+ (R02565, EC 1.2.1.8). Catalysed by betaine-aldehyde dehydrogenase: betB (ECIAI39_0374). Alternatively: Betaine aldehyde + NADP+ + H2O <=> Betaine + NADPH + 2 H+ (R02566, EC 1.2.1.8). Catalysed by betaine-aldehyde dehydrogenase: betB.

[Glycine cleavage system (module M00621, complete in this genome)]
(1) Glycine + Lipoylprotein <=> [Protein]-S8-aminomethyldihydrolipoyllysine + CO2 (R03425, EC 1.4.4.2). Catalysed by glycine cleavage system P protein (glycine dehydrogenase): gcvP (ECIAI39_3318).
(2) [Protein]-S8-aminomethyldihydrolipoyllysine + Tetrahydrofolate <=> Dihydrolipoylprotein + 5,10-Methylenetetrahydrofolate + Ammonia (R04125, EC 2.1.2.10). Catalysed by glycine cleavage system T protein (aminomethyltransferase): gcvT (ECIAI39_3320).
(3) Dihydrolipoylprotein => Lipoylprotein. Dihydrolipoylprotein + NAD+ <=> Lipoylprotein + NADH + H+ (R03815, EC 1.8.1.4). Catalysed by dihydrolipoyl dehydrogenase: lpd (ECIAI39_0116).
(4) From the substrate of step 2: Glycine + Tetrahydrofolate => Ammonia + 5,10-Methylenetetrahydrofolate. Glycine + Tetrahydrofolate + NAD+ <=> 5,10-Methylenetetrahydrofolate + Ammonia + CO2 + NADH + H+ (R01221, EC 1.4.1.27). Catalysed by glycine cleavage system P protein (glycine dehydrogenase): gcvP; dihydrolipoyl dehydrogenase: lpd; glycine cleavage system T protein (aminomethyltransferase): gcvT; glycine cleavage system H protein: gcvH (ECIAI39_3319).

[Further reactions]
  Glycine <=> L-Serine. 5,10-Methylenetetrahydrofolate + Glycine + H2O <=> Tetrahydrofolate + L-Serine (R00945, EC 2.1.2.1). Catalysed by glycine hydroxymethyltransferase: glyA (ECIAI39_2754).
  L-Serine => Pyruvate. L-Serine <=> Pyruvate + Ammonia (R00220, EC 4.3.1.17, 4.3.1.19). Catalysed by L-serine dehydratase: sdaA (ECIAI39_1238), sdaB (ECIAI39_3219), tdcG (ECIAI39_3613); threonine dehydratase: ilvA (ECIAI39_3014), tdcB (ECIAI39_3618).
  L-Threonine <=> Glycine. L-Threonine <=> Glycine + Acetaldehyde (R00751, EC 4.1.2.48). Catalysed by threonine aldolase: ltaE (ECIAI39_0851).
  Glycine <=> L-2-Amino-3-oxobutanoic acid. Acetyl-CoA + Glycine <=> CoA + L-2-Amino-3-oxobutanoic acid (R00371, EC 2.3.1.29). Catalysed by glycine C-acetyltransferase: kbl (ECIAI39_4138).
  Glycine <=> L-Allothreonine. L-Allothreonine <=> Glycine + Acetaldehyde (R06171, EC 4.1.2.48). Catalysed by threonine aldolase: ltaE.
  L-Allothreonine => L-2-Amino-3-oxobutanoic acid. L-Allothreonine + NADP+ <=> L-2-Amino-3-oxobutanoic acid + NADPH + H+ (R10851, EC 1.1.1.381). Catalysed by 3-hydroxy acid dehydrogenase / malonic semialdehyde reductase: ydfG (ECIAI39_1842).
  L-Threonine => 2-Oxobutanoate. L-Threonine <=> 2-Oxobutanoate + Ammonia (R00996, EC 4.3.1.19). Catalysed by threonine dehydratase: ilvA, tdcB.
  L-Threonine => L-2-Amino-3-oxobutanoic acid. L-Threonine + NAD+ <=> L-2-Amino-3-oxobutanoic acid + NADH + H+ (R01465, EC 1.1.1.103). Catalysed by threonine 3-dehydrogenase: tdh (ECIAI39_4137).
  L-Serine <=> D-Serine (R00589, EC 5.1.1.10). Catalysed by amino-acid racemase: ygeA (ECIAI39_3260).
  D-Serine <=> Pyruvate. D-Serine <=> Pyruvate + Ammonia (R00221, EC 4.3.1.18). Catalysed by D-serine dehydratase: dsdA (ECIAI39_2509), dsdA (ECIAI39_4221).
  L-Serine => Phosphatidylserine. CDP-diacylglycerol + L-Serine <=> CMP + Phosphatidylserine (R01800, EC 2.7.8.8). Catalysed by CDP-diacylglycerol---serine O-phosphatidyltransferase: pssA (ECIAI39_2793).
  L-Serine => L-Tryptophan. L-Serine + Indoleglycerol phosphate <=> L-Tryptophan + D-Glyceraldehyde 3-phosphate + H2O (R02722, EC 4.2.1.20). Catalysed by tryptophan synthase alpha chain: trpA (ECIAI39_1597); tryptophan synthase beta chain: trpB (ECIAI39_1598).
  D-Glycerate <=> Hydroxypyruvate. D-Glycerate + NAD+ <=> Hydroxypyruvate + NADH + H+ (R01388, EC 1.1.1.81). Catalysed by glyoxylate/hydroxypyruvate/2-ketogluconate reductase: tiaE (ECIAI39_4061); glyoxylate/hydroxypyruvate reductase: ycdW (ECIAI39_2130).
  D-Glycerate <=> Hydroxypyruvate. D-Glycerate + NADP+ <=> Hydroxypyruvate + NADPH + H+ (R01392, EC 1.1.1.79, 1.1.1.81). Catalysed by glyoxylate/hydroxypyruvate/2-ketogluconate reductase: tiaE; glyoxylate/hydroxypyruvate reductase: ycdW.
  D-Glycerate => 2-Phospho-D-glycerate. D-Glycerate + ATP <=> 2-Phospho-D-glycerate + ADP (R08572, EC 2.7.1.165). Catalysed by glycerate 2-kinase: glxK (ECIAI39_0477), garK (ECIAI39_3623).
  2-Phospho-D-glycerate <=> 3-Phospho-D-glycerate (R01518, EC 5.4.2.11, 5.4.2.12). Catalysed by 2,3-bisphosphoglycerate-dependent phosphoglycerate mutase: gpmA (ECIAI39_0723); 2,3-bisphosphoglycerate-independent phosphoglycerate mutase: gpmI (ECIAI39_4133); 2,3-bisphosphoglycerate-dependent phosphoglycerate mutase: ytjC (ECIAI39_4928).

[Modules complete in this genome]
  Serine biosynthesis, glycerate-3P => serine (M00020)
  Threonine biosynthesis, aspartate => homoserine => threonine (M00018)
  Betaine biosynthesis, choline => betaine (M00555)
  Glycine cleavage system (M00621)
